A KEGG organism pathway
Organism: Microbacterium sediminis (Prokaryotes > Bacteria > Actinomycetota > Microbacterium) (part 5 of 6)
Projected from a reference pathway through KEGG orthologs, so not all of it need apply to this organism.

[Further reactions]
* Phosphoenolpyruvate <=> Enolpyruvoyl-2-diphospho-5'-guanosine. Phosphoenolpyruvate + GTP <=> Enolpyruvoyl-2-diphospho-5'-guanosine + Diphosphate (R12646, EC 2.7.7.105). Catalysed by 2-phospho-L-lactate/phosphoenolpyruvate guanylyltransferase: E3O41_12540.
* Enolpyruvoyl-2-diphospho-5'-guanosine <=> Dehydro coenzyme F420-0. Enolpyruvoyl-2-diphospho-5'-guanosine + 7,8-Didemethyl-8-hydroxy-5-deazariboflavin <=> GMP + Dehydro coenzyme F420-0 (R12648, EC 2.7.8.28). Catalysed by LPPG:FO 2-phospho-L-lactate transferase: cofD.
* 2-Oxoglutarate <=> Succinyl-CoA. 2-Oxoglutarate + CoA + NAD+ <=> Succinyl-CoA + CO2 + NADH + H+ (R08549, EC 1.2.1.105). Catalysed by dihydrolipoyl dehydrogenase: lpdA; multifunctional 2-oxoglutarate metabolism enzyme: E3O41_03430.
* D-Glutamate <=> D-Glutamine. D-Glutamine + H2O <=> D-Glutamate + Ammonia (R01579, EC 3.5.1.2). Catalysed by phosphoribosylformylglycinamidine synthase subunit PurQ / glutaminase: purQ.
* 5'-Methylthioadenosine <=> 5'-S-Methyl-5'-thioinosine. 5'-Methylthioadenosine + H2O <=> 5'-S-Methyl-5'-thioinosine + Ammonia (R09660, EC 3.5.4.31). Catalysed by 5-methylthioadenosine/S-adenosylhomocysteine deaminase: E3O41_10125.
* (S)-3-Hydroxyisobutyrate <=> (S)-Methylmalonate semialdehyde. (S)-3-Hydroxyisobutyrate + NAD+ <=> (S)-Methylmalonate semialdehyde + NADH + H+ (R05066, EC 1.1.1.31). Catalysed by 3-hydroxyisobutyrate dehydrogenase: E3O41_10705.
* (S)-Methylmalonate semialdehyde <=> L-3-Aminoisobutanoate. L-3-Aminoisobutanoate + 2-Oxoglutarate <=> (S)-Methylmalonate semialdehyde + L-Glutamate (R04188, EC 2.6.1.22). Catalysed by 4-aminobutyrate aminotransferase / (S)-3-amino-2-methylpropionate transaminase / 5-aminovalerate transaminase: gabT.
* 2-Methylpropanoyl-CoA <=> [Dihydrolipoyllysine-residue (2-methylpropanoyl)transferase] S-(2-methylpropanoyl)dihydrolipoyllysine. 2-Methylpropanoyl-CoA + Enzyme N6-(dihydrolipoyl)lysine <=> CoA + [Dihydrolipoyllysine-residue (2-methylpropanoyl)transferase] S-(2-methylpropanoyl)dihydrolipoyllysine (R02662, EC 2.3.1.168). Catalysed by 2-oxoisovalerate dehydrogenase E2 component (dihydrolipoyl transacylase): E3O41_01040.
* 2-Phenylacetamide <=> Phenylacetic acid. 2-Phenylacetamide + H2O <=> Phenylacetic acid + Ammonia (R02540, EC 3.5.1.4). Catalysed by amidase: E3O41_01320, E3O41_03970.
* Mandelonitrile <=> Prunasin. Prunasin + H2O <=> Mandelonitrile + D-Glucose (R02558, EC 3.2.1.21). Catalysed by beta-glucosidase: E3O41_08705, E3O41_08710; beta-glucosidase: E3O41_01380.
* Prunasin <=> Amygdalin. Prunasin + D-Glucose <=> Amygdalin + H2O (R02985, EC 3.2.1.21). Catalysed by beta-glucosidase: E3O41_08705, E3O41_08710; beta-glucosidase: E3O41_01380.
* Quercetin <=> Isoquercitrin. Isoquercitrin + H2O <=> Quercetin + beta-D-Glucose (R13065, EC 3.2.1.21). Catalysed by beta-glucosidase: E3O41_08705, E3O41_08710; beta-glucosidase: E3O41_01380.
* Ferulate <=> Feruloyl-CoA. Ferulate + CoA + ATP <=> Feruloyl-CoA + Products of ATP breakdown (R05744, EC 6.2.1.34). Catalysed by trans-feruloyl-CoA synthase: menE (E3O41_12885).
* Itaconate <=> Itaconyl-CoA. ATP + Itaconate + CoA <=> ADP + Orthophosphate + Itaconyl-CoA (R02404, EC 6.2.1.5). Catalysed by succinyl-CoA synthetase alpha subunit: sucD; succinyl-CoA synthetase beta subunit: sucC.
* D-Fructose 6-phosphate <=> D-Fructose 1,6-bisphosphate. Diphosphate + D-Fructose 6-phosphate <=> Orthophosphate + D-Fructose 1,6-bisphosphate (R00764, EC 2.7.1.90). Catalysed by ATP-dependent phosphofructokinase / diphosphate-dependent phosphofructokinase: E3O41_04350.
* GTP <=> Guanosine 3'-diphosphate 5'-triphosphate. ATP + GTP <=> AMP + Guanosine 3'-diphosphate 5'-triphosphate (R00429, EC 2.7.6.5). Catalysed by GTP diphosphokinase / guanosine-3',5'-bis(diphosphate) 3'-diphosphatase: E3O41_06390; GTP pyrophosphokinase: E3O41_11940.
* Guanosine 3'-diphosphate 5'-triphosphate <=> Guanosine 3',5'-bis(diphosphate). Guanosine 3'-diphosphate 5'-triphosphate + H2O <=> Guanosine 3',5'-bis(diphosphate) + Orthophosphate (R03409, EC 3.6.1.11, 3.6.1.40). Catalysed by exopolyphosphatase / guanosine-5'-triphosphate,3'-diphosphate pyrophosphatase: E3O41_11350.
* Guanosine 3',5'-bis(diphosphate) <=> GDP. Guanosine 3',5'-bis(diphosphate) + H2O <=> GDP + Diphosphate (R00336, EC 3.1.7.2). Catalysed by GTP diphosphokinase / guanosine-3',5'-bis(diphosphate) 3'-diphosphatase: E3O41_06390.
* GDP <=> GTP. GTP + Pyruvate <=> GDP + Phosphoenolpyruvate (R00430, EC 2.7.1.40). Catalysed by pyruvate kinase: pyk.
* Guanine <=> GMP. GMP + Diphosphate <=> Guanine + 5-Phospho-alpha-D-ribose 1-diphosphate (R01229, EC 2.4.2.8). Catalysed by hypoxanthine phosphoribosyltransferase: hpt (E3O41_01890).
* Xanthine <=> Xanthosine 5'-phosphate. Xanthosine 5'-phosphate + Diphosphate <=> Xanthine + 5-Phospho-alpha-D-ribose 1-diphosphate (R02142, EC 2.4.2.8). Catalysed by hypoxanthine phosphoribosyltransferase: hpt.
* Xanthosine 5'-phosphate <=> Xanthosine. Xanthosine 5'-phosphate + H2O <=> Xanthosine + Orthophosphate (R02719, EC 3.1.3.5). Catalysed by 5'-nucleotidase: E3O41_13035.
* Xanthosine <=> Xanthine. Xanthosine + Orthophosphate <=> Xanthine + alpha-D-Ribose 1-phosphate (R02297, EC 2.4.2.1). Catalysed by purine-nucleoside phosphorylase: E3O41_03890.
* dGTP <=> dGMP. dGTP + H2O <=> dGMP + Diphosphate (R01855, EC 3.6.1.-). Catalysed by XTP/dITP diphosphohydrolase: rdgB (E3O41_08150).
* dGTP <=> Deoxyguanosine. dGTP + H2O <=> Deoxyguanosine + Triphosphate (R01856, EC 3.1.5.1). Catalysed by dGTPase: dgt (E3O41_06685), E3O41_07035.
* Deoxyguanosine <=> dGMP. dGMP + H2O <=> Deoxyguanosine + Orthophosphate (R01968, EC 3.1.3.5). Catalysed by 5'-nucleotidase: E3O41_13035.
* Deoxyguanosine <=> Guanine. Deoxyguanosine + Orthophosphate <=> Guanine + 2-Deoxy-D-ribose 1-phosphate (R01969, EC 2.4.2.1). Catalysed by purine-nucleoside phosphorylase: E3O41_03890.
* Dihydrofolate <=> Folate. Dihydrofolate + NAD+ <=> Folate + NADH + H+ (R02235, EC 1.5.1.3). Catalysed by dihydrofolate reductase: E3O41_09440.
* Folate <=> Tetrahydrofolate. Tetrahydrofolate + 2 NAD+ <=> Folate + 2 NADH + 2 H+ (R00937, EC 1.5.1.3). Catalysed by dihydrofolate reductase: E3O41_09440.
* Tetrahydrofolate <=> 10-Formyltetrahydrofolate. 10-Formyltetrahydrofolate + H2O <=> Formate + Tetrahydrofolate (R00944, EC 3.5.1.10). Catalysed by formyltetrahydrofolate deformylase: purU (E3O41_12910).
* Folinic acid <=> 5,10-Methenyltetrahydrofolate. ATP + Folinic acid + H+ <=> ADP + Orthophosphate + 5,10-Methenyltetrahydrofolate (R02301, EC 6.3.3.2). Catalysed by 5-formyltetrahydrofolate cyclo-ligase: E3O41_03245.
* Tetrahydrofolate <=> 10-Formyltetrahydrofolate. L-Methionyl-tRNA + 10-Formyltetrahydrofolate <=> Tetrahydrofolate + N-Formylmethionyl-tRNA (R03940, EC 2.1.2.9). Catalysed by methionyl-tRNA formyltransferase: fmt (E3O41_06540).
* Tetrahydrofolate <=> 5,10-Methenyltetrahydrofolate. 5'-Phosphoribosylglycinamide + 5,10-Methenyltetrahydrofolate + H2O <=> 5'-Phosphoribosyl-N-formylglycinamide + Tetrahydrofolate (R04326, EC 2.1.2.2). Catalysed by phosphoribosylglycinamide formyltransferase 1: E3O41_02765.
* Folate <=> Tetrahydrofolate. Tetrahydrofolate + 2 NADP+ <=> Folate + 2 NADPH + 2 H+ (R00940, EC 1.5.1.3). Catalysed by dihydrofolate reductase: E3O41_09440.
* Dihydrofolate <=> Folate. Dihydrofolate + NADP+ <=> Folate + NADPH + H+ (R02236, EC 1.5.1.3). Catalysed by dihydrofolate reductase: E3O41_09440.
* L-Methionine <=> Methanethiol. O-Acetyl-L-homoserine + Methanethiol <=> L-Methionine + Acetate (R00651, EC 2.5.1.49). Catalysed by O-acetylhomoserine (thiol)-lyase: E3O41_03495, E3O41_04445.
* Thiosulfate <=> Sulfite. Thiosulfate + Cyanide ion <=> Sulfite + Thiocyanate (R01931, EC 2.8.1.1). Catalysed by thiosulfate/3-mercaptopyruvate sulfurtransferase: E3O41_05075.
* Adenylyl sulfate <=> P1,P4-Bis(5'-adenosyl)tetraphosphate. Adenylyl sulfate + ATP <=> Sulfate + P1,P4-Bis(5'-adenosyl)tetraphosphate (R01618, EC 2.7.7.53). Catalysed by ATP adenylyltransferase: E3O41_08230.
* Adenosine <=> Adenine. Adenosine + Orthophosphate <=> Adenine + alpha-D-Ribose 1-phosphate (R01561, EC 2.4.2.1). Catalysed by purine-nucleoside phosphorylase: E3O41_03890.
* AMP <=> Adenine. AMP + Diphosphate <=> Adenine + 5-Phospho-alpha-D-ribose 1-diphosphate (R00190, EC 2.4.2.7). Catalysed by adenine phosphoribosyltransferase: E3O41_01285.
* P1,P4-Bis(5'-adenosyl)tetraphosphate <=> ADP. ADP + ATP <=> Orthophosphate + P1,P4-Bis(5'-adenosyl)tetraphosphate (R00126, EC 2.7.7.53). Catalysed by ATP adenylyltransferase: E3O41_08230.
* 3',5'-Cyclic AMP <=> AMP. 3',5'-Cyclic AMP + H2O <=> AMP (R00191, EC 3.1.4.53). Catalysed by 3',5'-cyclic-AMP phosphodiesterase: E3O41_00370, E3O41_09580, E3O41_09615, E3O41_13710.
* dATP <=> dADP. dATP + Pyruvate <=> dADP + Phosphoenolpyruvate (R01138, EC 2.7.1.40). Catalysed by pyruvate kinase: pyk.
* dADP <=> dAMP. ATP + dAMP <=> ADP + dADP (R01547, EC 2.7.4.3). Catalysed by adenylate kinase: E3O41_11465.
* dAMP <=> Deoxyadenosine. dAMP + H2O <=> Deoxyadenosine + Orthophosphate (R02088, EC 3.1.3.5). Catalysed by 5'-nucleotidase: E3O41_13035.
* Deoxyadenosine <=> Deoxyinosine. Deoxyadenosine + H2O <=> Deoxyinosine + Ammonia (R02556, EC 3.5.4.4). Catalysed by adenosine deaminase: E3O41_03840.
* Deoxyadenosine <=> Adenine. Deoxyadenosine + Orthophosphate <=> Adenine + 2-Deoxy-D-ribose 1-phosphate (R02557, EC 2.4.2.1). Catalysed by purine-nucleoside phosphorylase: E3O41_03890.
* Methanesulfonic acid <=> Sulfite. Methanesulfonic acid + Reduced FMN + Oxygen <=> FMN + Sulfite + H2O + Formaldehyde (R10206, EC 1.14.14.34, 1.14.14.5). Catalysed by FMN reductase: E3O41_09530.
* 1-(5'-Phosphoribosyl)-5-amino-4-imidazolecarboxamide <=> 5-Amino-4-imidazolecarboxyamide. 1-(5'-Phosphoribosyl)-5-amino-4-imidazolecarboxamide + Diphosphate <=> 5-Amino-4-imidazolecarboxyamide + 5-Phospho-alpha-D-ribose 1-diphosphate (R04378, EC 2.4.2.7). Catalysed by adenine phosphoribosyltransferase: E3O41_01285.
* Hypoxanthine <=> Adenine. Adenine + H2O <=> Hypoxanthine + Ammonia (R01244, EC 3.5.4.2). Catalysed by adenine deaminase: add (E3O41_10155).
* Hypoxanthine <=> Deoxyinosine. Deoxyinosine + Orthophosphate <=> Hypoxanthine + 2-Deoxy-D-ribose 1-phosphate (R02748, EC 2.4.2.1). Catalysed by purine-nucleoside phosphorylase: E3O41_03890.
* IMP <=> Hypoxanthine. IMP + Diphosphate <=> Hypoxanthine + 5-Phospho-alpha-D-ribose 1-diphosphate (R01132, EC 2.4.2.8). Catalysed by hypoxanthine phosphoribosyltransferase: hpt.
* Dimethylallyl diphosphate <=> tRNA containing 6-isopentenyladenosine. Dimethylallyl diphosphate + tRNA adenine <=> Diphosphate + tRNA containing 6-isopentenyladenosine (R01122, EC 2.5.1.75). Catalysed by tRNA dimethylallyltransferase: miaA (E3O41_09385).
* 3-Methyl-2-oxobutanoic acid <=> L-Valine. L-Valine + Pyruvate <=> 3-Methyl-2-oxobutanoic acid + L-Alanine (R01215, EC 2.6.1.66). Catalysed by alanine-synthesizing transaminase: E3O41_09600.
* 3-Methyl-2-oxobutanoic acid <=> [Dihydrolipoyllysine-residue (2-methylpropanoyl)transferase] S-(2-methylpropanoyl)dihydrolipoyllysine. 3-Methyl-2-oxobutanoic acid + Enzyme N6-(lipoyl)lysine <=> [Dihydrolipoyllysine-residue (2-methylpropanoyl)transferase] S-(2-methylpropanoyl)dihydrolipoyllysine + CO2 (R01701, EC 1.2.4.4). Catalysed by 2-oxoisovalerate dehydrogenase E1 component subunit alpha: E3O41_01030; 2-oxoisovalerate dehydrogenase E1 component subunit beta: E3O41_01035.
* 2-Oxobutanoate <=> 2-(alpha-Hydroxypropyl)thiamine diphosphate. 2-Oxobutanoate + Thiamin diphosphate <=> 2-(alpha-Hydroxypropyl)thiamine diphosphate + CO2 (R10996, EC 1.2.4.4). Catalysed by 2-oxoisovalerate dehydrogenase E1 component subunit alpha: E3O41_01030; 2-oxoisovalerate dehydrogenase E1 component subunit beta: E3O41_01035.
* 2-(alpha-Hydroxypropyl)thiamine diphosphate <=> Enzyme N6-(S-propyldihydrolipoyl)lysine. 2-(alpha-Hydroxypropyl)thiamine diphosphate + Enzyme N6-(lipoyl)lysine <=> Enzyme N6-(S-propyldihydrolipoyl)lysine + Thiamin diphosphate (R10997, EC 1.2.4.4). Catalysed by 2-oxoisovalerate dehydrogenase E1 component subunit alpha: E3O41_01030; 2-oxoisovalerate dehydrogenase E1 component subunit beta: E3O41_01035.
* (S)-3-Methyl-2-oxopentanoic acid <=> [Dihydrolipoyllysine-residue (2-methylpropanoyl)transferase] S-(2-methylbutanoyl)dihydrolipoyllysine. (S)-3-Methyl-2-oxopentanoic acid + Enzyme N6-(lipoyl)lysine <=> [Dihydrolipoyllysine-residue (2-methylpropanoyl)transferase] S-(2-methylbutanoyl)dihydrolipoyllysine + CO2 (R04225, EC 1.2.4.4). Catalysed by 2-oxoisovalerate dehydrogenase E1 component subunit alpha: E3O41_01030; 2-oxoisovalerate dehydrogenase E1 component subunit beta: E3O41_01035.
* (S)-2-Methylbutanoyl-CoA <=> [Dihydrolipoyllysine-residue (2-methylpropanoyl)transferase] S-(2-methylbutanoyl)dihydrolipoyllysine. (S)-2-Methylbutanoyl-CoA + Enzyme N6-(dihydrolipoyl)lysine <=> CoA + [Dihydrolipoyllysine-residue (2-methylpropanoyl)transferase] S-(2-methylbutanoyl)dihydrolipoyllysine (R03174, EC 2.3.1.168). Catalysed by 2-oxoisovalerate dehydrogenase E2 component (dihydrolipoyl transacylase): E3O41_01040.
* alpha-D-Glucose <=> D-Fructose (R00878, EC 5.3.1.5). Catalysed by xylose isomerase: E3O41_01730.
* D-Fructose <=> D-Fructose 6-phosphate. ATP + D-Fructose <=> ADP + D-Fructose 6-phosphate (R00760, EC 2.7.1.4). Catalysed by fructokinase: E3O41_12290.
* D-Fructose 1-phosphate <=> Glycerone phosphate. D-Fructose 1-phosphate <=> Glycerone phosphate + D-Glyceraldehyde (R02568, EC 4.1.2.13). Catalysed by fructose-bisphosphate aldolase, class II: fbaA.
* alpha-D-Glucose <=> beta-D-Glucose (R01602, EC 5.1.3.3). Catalysed by aldose 1-epimerase: E3O41_01560.
* beta-D-Glucose <=> beta-D-Glucose 6-phosphate. ATP + beta-D-Glucose <=> ADP + beta-D-Glucose 6-phosphate (R01600, EC 2.7.1.2). Catalysed by glucokinase: E3O41_01345, E3O41_13040; glucokinase: E3O41_02840.
* beta-D-Glucose <=> beta-D-Glucose 6-phosphate. Polyphosphate + beta-D-Glucose <=> Polyphosphate + beta-D-Glucose 6-phosphate (R02187, EC 2.7.1.63). Catalysed by polyphosphate glucokinase: E3O41_06815.
* CTP <=> CMP. CTP + H2O <=> CMP + Diphosphate (R00515, EC 3.6.1.-). Catalysed by nucleoside triphosphate pyrophosphatase: E3O41_03905.
* CMP <=> Cytidine. CMP + H2O <=> Cytidine + Orthophosphate (R00511, EC 3.1.3.5). Catalysed by 5'-nucleotidase: E3O41_13035.
* Cytidine <=> Uridine. Cytidine + H2O <=> Uridine + Ammonia (R01878, EC 3.5.4.5). Catalysed by cytidine deaminase: E3O41_03830.
* CDP <=> CMP. ATP + CMP <=> ADP + CDP (R00512, EC 2.7.4.25). Catalysed by CMP/dCMP kinase: cmk (E3O41_09130).
* dCTP <=> dUTP. dCTP + H2O <=> dUTP + Ammonia (R02325, EC 3.5.4.13). Catalysed by dCTP deaminase: E3O41_01175.
* dUDP <=> dUMP. ATP + dUMP <=> ADP + dUDP (R02098, EC 2.7.4.9). Catalysed by dTMP kinase: E3O41_09955.
* L-Serine <=> 5,10-Methylenetetrahydromethanopterin. L-Serine + 5,6,7,8-Tetrahydromethanopterin <=> 5,10-Methylenetetrahydromethanopterin + Glycine + H2O (R09099, EC 2.1.2.1). Catalysed by glycine hydroxymethyltransferase: E3O41_10525.
* Chitin <=> N-Acetyl-D-glucosamine. Chitin + H2O <=> N-Acetyl-D-glucosamine + Chitin (R01206, EC 3.2.1.14). Catalysed by chitinase: E3O41_10755.
* Chitin <=> Chitobiose. Chitin + H2O <=> Chitobiose + Chitin (R02334, EC 3.2.1.14). Catalysed by chitinase: E3O41_10755.
* Chitobiose <=> N-Acetyl-D-glucosamine. Chitobiose + H2O <=> 2 N-Acetyl-D-glucosamine (R00022, EC 3.2.1.52). Catalysed by beta-N-acetylhexosaminidase: E3O41_05800, E3O41_07210; hexosaminidase: E3O41_02815.
* Uroporphyrinogen I <=> Coproporphyrinogen I. Uroporphyrinogen I <=> Coproporphyrinogen I + 4 CO2 (R04972, EC 4.1.1.37). Catalysed by uroporphyrinogen decarboxylase: hemE.
* Heme <=> Heme O. Heme + H2O + trans,trans-Farnesyl diphosphate <=> Heme O + Diphosphate (R07411, EC 2.5.1.141). Catalysed by heme o synthase: E3O41_06100.
* Hydroxyproline <=> L-1-Pyrroline-3-hydroxy-5-carboxylate. Hydroxyproline + NAD+ <=> L-1-Pyrroline-3-hydroxy-5-carboxylate + NADH + H+ (R03291, EC 1.5.1.2). Catalysed by pyrroline-5-carboxylate reductase: E3O41_11270.
* Hydroxyproline <=> L-1-Pyrroline-3-hydroxy-5-carboxylate. Hydroxyproline + NADP+ <=> L-1-Pyrroline-3-hydroxy-5-carboxylate + NADPH + H+ (R03293, EC 1.5.1.2). Catalysed by pyrroline-5-carboxylate reductase: E3O41_11270.
* alpha-D-Ribose 1-phosphate <=> D-Ribose 5-phosphate (R01057, EC 5.4.2.2). Catalysed by phosphoglucomutase: E3O41_12230.
* UMP <=> UTP. UTP + H2O <=> UMP + Diphosphate (R00662, EC 3.6.1.-). Catalysed by nucleoside triphosphate pyrophosphatase: E3O41_03905.
* UMP <=> Uridine. UMP + H2O <=> Uridine + Orthophosphate (R00963, EC 3.1.3.5). Catalysed by 5'-nucleotidase: E3O41_13035.
* UMP <=> Uracil. UMP + Diphosphate <=> Uracil + 5-Phospho-alpha-D-ribose 1-diphosphate (R00966, EC 2.4.2.9). Catalysed by uracil phosphoribosyltransferase: E3O41_02545; pyrimidine operon attenuation protein / uracil phosphoribosyltransferase: pyrR (E3O41_06485).
* Thiamin diphosphate <=> Thiamin monophosphate. Thiamin diphosphate + H2O <=> Thiamin monophosphate + Orthophosphate (R00615, EC 3.6.1.-). Catalysed by ribosome biogenesis GTPase / thiamine phosphate phosphatase: rsgA.
* Thiamin diphosphate <=> Thiamin triphosphate. Thiamin diphosphate + ADP <=> Thiamin triphosphate + AMP (R11319, EC 2.7.4.3). Catalysed by adenylate kinase: E3O41_11465.
* Inositol 1-phosphate <=> myo-Inositol. Inositol 1-phosphate + H2O <=> myo-Inositol + Orthophosphate (R01185, EC 3.1.3.25). Catalysed by myo-inositol-1(or 4)-monophosphatase: E3O41_10785.
* 4-Hydroxybenzoate <=> 4-Hydroxybenzaldehyde. 4-Hydroxybenzaldehyde + NAD+ + H2O <=> 4-Hydroxybenzoate + NADH + H+ (R01293, EC 1.2.1.28). Catalysed by benzaldehyde dehydrogenase (NAD): E3O41_12900.
* 4-Hydroxybenzoate <=> 3,4-Dihydroxybenzoate. 4-Hydroxybenzoate + Oxygen + NADPH + H+ <=> 3,4-Dihydroxybenzoate + NADP+ + H2O (R01298, EC 1.14.13.2). Catalysed by p-hydroxybenzoate 3-monooxygenase: E3O41_12790.
* 2-Polyprenyl-6-methoxy-1,4-benzoquinone <=> 2-Polyprenyl-3-methyl-6-methoxy-1,4-benzoquinone. 2-Polyprenyl-6-methoxy-1,4-benzoquinone + S-Adenosyl-L-methionine <=> 2-Polyprenyl-3-methyl-6-methoxy-1,4-benzoquinone + S-Adenosyl-L-homocysteine (R08774). Catalysed by demethylmenaquinone methyltransferase / 2-methoxy-6-polyprenyl-1,4-benzoquinol methylase: E3O41_10900.
* Links Ubiquinol and Ubiquinone. 2 Ubiquinol + Oxygen + 4 H+ <=> 2 Ubiquinone + 2 H2O + 4 H+ (R11325, EC 7.1.1.7). Catalysed by cytochrome bd ubiquinol oxidase subunit I: E3O41_12815; cytochrome bd ubiquinol oxidase subunit II: cydB (E3O41_12820).
* meso-2,6-Diaminoheptanedioate <=> UDP-N-acetylmuramoyl-L-alanyl-gamma-D-glutamyl-meso-2,6-diaminopimelate. ATP + UDP-N-acetylmuramoyl-L-alanyl-D-glutamate + meso-2,6-Diaminoheptanedioate <=> ADP + Orthophosphate + UDP-N-acetylmuramoyl-L-alanyl-gamma-D-glutamyl-meso-2,6-diaminopimelate (R02788, EC 6.3.2.13). Catalysed by UDP-N-acetylmuramoyl-L-alanyl-D-glutamate--2,6-diaminopimelate ligase: murE (E3O41_04090).
* UDP-N-acetylmuramoyl-L-alanyl-gamma-D-glutamyl-meso-2,6-diaminopimelate <=> UDP-N-acetylmuramoyl-L-alanyl-D-glutamyl-6-carboxy-L-lysyl-D-alanyl-D-alanine. ATP + UDP-N-acetylmuramoyl-L-alanyl-gamma-D-glutamyl-meso-2,6-diaminopimelate + D-Alanyl-D-alanine <=> ADP + Orthophosphate + UDP-N-acetylmuramoyl-L-alanyl-D-glutamyl-6-carboxy-L-lysyl-D-alanyl-D-alanine (R04617, EC 6.3.2.10). Catalysed by UDP-N-acetylmuramoyl-tripeptide--D-alanyl-D-alanine ligase: E3O41_08985.
* UDP-N-acetylmuramoyl-L-alanyl-D-glutamyl-6-carboxy-L-lysyl-D-alanyl-D-alanine <=> Undecaprenyl-diphospho-N-acetylmuramoyl-L-alanyl-D-glutamyl-meso-2,6-diaminopimeloyl-D-alanyl-D-alanine. UDP-N-acetylmuramoyl-L-alanyl-D-glutamyl-6-carboxy-L-lysyl-D-alanyl-D-alanine + di-trans,poly-cis-Undecaprenyl phosphate <=> UMP + Undecaprenyl-diphospho-N-acetylmuramoyl-L-alanyl-D-glutamyl-meso-2,6-diaminopimeloyl-D-alanyl-D-alanine (R05630, EC 2.7.8.13). Catalysed by phospho-N-acetylmuramoyl-pentapeptide-transferase: E3O41_08980.
* Undecaprenyl-diphospho-N-acetylmuramoyl-L-alanyl-D-glutamyl-meso-2,6-diaminopimeloyl-D-alanyl-D-alanine <=> Undecaprenyl-diphospho-N-acetylmuramoyl-(N-acetylglucosamine)-L-alanyl-D-glutamyl-meso-2,6-diaminopimeloyl-D-alanyl-D-alanine. Undecaprenyl-diphospho-N-acetylmuramoyl-L-alanyl-D-glutamyl-meso-2,6-diaminopimeloyl-D-alanyl-D-alanine + UDP-N-acetyl-alpha-D-glucosamine <=> Undecaprenyl-diphospho-N-acetylmuramoyl-(N-acetylglucosamine)-L-alanyl-D-glutamyl-meso-2,6-diaminopimeloyl-D-alanyl-D-alanine + UDP (R05032, EC 2.4.1.227). Catalysed by UDP-N-acetylglucosamine--N-acetylmuramyl-(pentapeptide) pyrophosphoryl-undecaprenol N-acetylglucosamine transferase: E3O41_08965.
* Sucrose <=> D-Glucose + D-Fructose. Sucrose + H2O <=> D-Fructose + D-Glucose (R00801, EC 3.2.1.20). Catalysed by alpha-glucosidase: E3O41_10870.
* UDP-glucose <=> alpha,alpha'-Trehalose 6-phosphate. UDP-glucose + alpha-D-Glucose 6-phosphate <=> UDP + alpha,alpha'-Trehalose 6-phosphate (R02737, EC 2.4.1.15). Catalysed by trehalose 6-phosphate synthase: E3O41_05820.
* alpha,alpha'-Trehalose 6-phosphate <=> alpha,alpha-Trehalose. alpha,alpha'-Trehalose 6-phosphate + H2O <=> alpha,alpha-Trehalose + Orthophosphate (R02778, EC 3.1.3.12). Catalysed by trehalose 6-phosphate phosphatase: otsB (E3O41_05825).
* Cellobiose <=> D-Glucose. Cellobiose + H2O <=> 2 D-Glucose (R00306, EC 3.2.1.21). Catalysed by beta-glucosidase: E3O41_08705, E3O41_08710; beta-glucosidase: E3O41_01380.
* Cellodextrin <=> Cellobiose. Cellodextrin + (n-2) H2O <=> (n-2) D-Glucose + Cellobiose (R02887, EC 3.2.1.21). Catalysed by beta-glucosidase: E3O41_08705, E3O41_08710; beta-glucosidase: E3O41_01380.
* beta-D-Glucoside <=> D-Glucose. beta-D-Glucoside + H2O <=> D-Glucose + ROH (R03527, EC 3.2.1.21). Catalysed by beta-glucosidase: E3O41_08705, E3O41_08710; beta-glucosidase: E3O41_01380.
* (Indol-3-yl)acetamide <=> Indole-3-acetate. (Indol-3-yl)acetamide + H2O <=> Indole-3-acetate + Ammonia (R03096, EC 3.5.1.4). Catalysed by amidase: E3O41_01320, E3O41_03970.
* 3-Oxoadipyl-CoA <=> 3-Oxoadipate. Succinyl-CoA + 3-Oxoadipate <=> Succinate + 3-Oxoadipyl-CoA (R02990, EC 2.8.3.6). Catalysed by 3-oxoadipate CoA-transferase, alpha subunit: E3O41_12745; 3-oxoadipate CoA-transferase, beta subunit: E3O41_12740.
* 3-Hydroxyanthranilate <=> Cinnavalininate. 2 3-Hydroxyanthranilate + 4 Oxygen <=> Cinnavalininate + 2 Superoxide + 2 Hydrogen peroxide + 2 H+ (R02670, EC 1.11.1.6). Catalysed by catalase: E3O41_06005, E3O41_09690.
* Nicotinate D-ribonucleotide <=> Nicotinate. Nicotinate D-ribonucleotide + Diphosphate + ADP + Orthophosphate <=> Nicotinate + 5-Phospho-alpha-D-ribose 1-diphosphate + ATP + H2O + H+ (R01724, EC 6.3.4.21). Catalysed by nicotinate phosphoribosyltransferase: E3O41_08165.
* Nicotinate <=> Nicotinamide. Nicotinamide + H2O <=> Nicotinate + Ammonia (R01268, EC 3.5.1.19). Catalysed by nicotinamidase/pyrazinamidase: E3O41_09900.
* Nicotinate D-ribonucleotide <=> Deamino-NAD+. Deamino-NAD+ + H2O <=> AMP + Nicotinate D-ribonucleotide (R03004, EC 3.6.1.22). Catalysed by NAD+ diphosphatase: nudC (E3O41_05700).
* Nicotinate D-ribonucleotide <=> Nicotinate D-ribonucleoside. Nicotinate D-ribonucleotide + H2O <=> Nicotinate D-ribonucleoside + Orthophosphate (R03346, EC 3.1.3.5). Catalysed by 5'-nucleotidase: E3O41_13035.
* Nicotinate D-ribonucleoside <=> Nicotinate. Nicotinate D-ribonucleoside + Orthophosphate <=> Nicotinate + alpha-D-Ribose 1-phosphate + H+ (R02295, EC 2.4.2.1). Catalysed by purine-nucleoside phosphorylase: E3O41_03890.
* NAD+ <=> NADP+. ATP + NAD+ <=> ADP + NADP+ (R00104, EC 2.7.1.23). Catalysed by NAD+ kinase: E3O41_09180.
* dGDP <=> dGTP. dGTP + Pyruvate <=> dGDP + Phosphoenolpyruvate (R01858, EC 2.7.1.40). Catalysed by pyruvate kinase: pyk.
* dGDP <=> dGMP. ATP + dGMP <=> ADP + dGDP (R02090, EC 2.7.4.8). Catalysed by guanylate kinase: E3O41_06520.
* dCDP <=> dCMP. ATP + dCMP <=> ADP + dCDP (R01665, EC 2.7.4.25). Catalysed by CMP/dCMP kinase: cmk.
* Links Enzyme N6-(lipoyl)lysine + 4-Methyl-2-oxopentanoate and [Dihydrolipoyllysine-residue (2-methylpropanoyl)transferase] S-(3-methylbutanoyl)dihydrolipoyllysine. 4-Methyl-2-oxopentanoate + Enzyme N6-(lipoyl)lysine <=> [Dihydrolipoyllysine-residue (2-methylpropanoyl)transferase] S-(3-methylbutanoyl)dihydrolipoyllysine + CO2 (R01702, EC 1.2.4.4). Catalysed by 2-oxoisovalerate dehydrogenase E1 component subunit alpha: E3O41_01030; 2-oxoisovalerate dehydrogenase E1 component subunit beta: E3O41_01035.
* L-Alanine <=> Pyruvate. L-Alanine + NAD+ + H2O <=> Pyruvate + Ammonia + NADH + H+ (R00396, EC 1.4.1.1). Catalysed by alanine dehydrogenase: ald (E3O41_00395).
* L-Alanine <=> D-Alanine (R00401, EC 5.1.1.1). Catalysed by alanine racemase: E3O41_08450, alr (E3O41_11330).
* 4-Guanidinobutanamide <=> 4-Guanidinobutanoate. 4-Guanidinobutanamide + H2O <=> 4-Guanidinobutanoate + Ammonia (R03180, EC 3.5.1.4). Catalysed by amidase: E3O41_01320, E3O41_03970.
* Indole <=> L-Tryptophan. L-Serine + Indole <=> L-Tryptophan + H2O (R00674, EC 4.2.1.20). Catalysed by tryptophan synthase alpha chain: E3O41_06600; tryptophan synthase beta chain: trpB.
* Pyridoxamine phosphate <=> Pyridoxamine. ATP + Pyridoxamine <=> ADP + Pyridoxamine phosphate (R02493, EC 2.7.1.35). Catalysed by pyridoxine kinase: pdxY.
* D-Gluconic acid <=> 6-Phospho-D-gluconate. ATP + D-Gluconic acid <=> ADP + 6-Phospho-D-gluconate (R01737, EC 2.7.1.12). Catalysed by gluconokinase: E3O41_00660.
* 2-Dehydro-3-deoxy-D-gluconate <=> (4S)-4,6-Dihydroxy-2,5-dioxohexanoate. 2-Dehydro-3-deoxy-D-gluconate + NAD+ <=> (4S)-4,6-Dihydroxy-2,5-dioxohexanoate + NADH + H+ (R01542, EC 1.1.1.127). Catalysed by 2-dehydro-3-deoxy-D-gluconate 5-dehydrogenase: E3O41_12965.
* O-Phospho-L-serine <=> L-Cysteine. O-Phospho-L-serine + Hydrogen sulfide <=> L-Cysteine + Orthophosphate (R07274, EC 2.5.1.47). Catalysed by cysteine synthase: E3O41_00060, cysK.
* Androstenedione <=> Androsta-1,4-diene-3,17-dione. Androstenedione + Acceptor <=> Androsta-1,4-diene-3,17-dione + Reduced acceptor (R09884, EC 1.3.99.4). Catalysed by 3-oxosteroid 1-dehydrogenase: E3O41_04430.
* Thymine <=> Thymidine. Thymidine + Orthophosphate <=> Thymine + 2-Deoxy-D-ribose 1-phosphate (R01570, EC 2.4.2.4). Catalysed by thymidine phosphorylase: E3O41_03835.
* Thymidine <=> dTMP. ATP + Thymidine <=> ADP + dTMP (R01567, EC 2.7.1.21). Catalysed by thymidine kinase: E3O41_10035.
* dTTP <=> dTMP. dTTP + H2O <=> dTMP + Diphosphate (R11323, EC 3.6.1.-). Catalysed by nucleoside triphosphate pyrophosphatase: E3O41_03905.
* Thymidine <=> dTMP. dTMP + H2O <=> Thymidine + Orthophosphate (R01569, EC 3.1.3.5). Catalysed by 5'-nucleotidase: E3O41_13035.
* 3-Oxopimeloyl-CoA <=> Glutaryl-CoA. 3-Oxopimeloyl-CoA + CoA <=> Glutaryl-CoA + Acetyl-CoA (R05586, EC 2.3.1.16). Catalysed by acetyl-CoA acyltransferase: E3O41_08345.
* Biotin <=> Biotinyl-5'-AMP. ATP + Biotin <=> Diphosphate + Biotinyl-5'-AMP (R01074, EC 6.3.4.15). Catalysed by BirA family transcriptional regulator, biotin operon repressor / biotin---[acetyl-CoA-carboxylase] ligase: E3O41_10355.
* Biotinyl-5'-AMP <=> Holo-[carboxylase]. Biotinyl-5'-AMP + Apo-[carboxylase] <=> AMP + Holo-[carboxylase] (R05145, EC 6.3.4.15). Catalysed by BirA family transcriptional regulator, biotin operon repressor / biotin---[acetyl-CoA-carboxylase] ligase: E3O41_10355.
* (S)-Allantoin <=> (R)(-)-Allantoin (R03925, EC 5.1.99.3). Catalysed by allantoin racemase: E3O41_01305.
* Allantoate <=> (S)-Ureidoglycine. Allantoate + H2O <=> (S)-Ureidoglycine + Ammonia + CO2 (R02423, EC 3.5.3.9). Catalysed by allantoate deiminase: E3O41_01330.
* HCO3- <=> CO2. HCO3- + H+ <=> CO2 + H2O (R10092, EC 4.2.1.1). Catalysed by carbonic anhydrase: E3O41_05280.
* (S)-Ureidoglycine <=> Glycine. (S)-Ureidoglycine + Glyoxylate <=> Glycine + Oxalureate (R10908, EC 2.6.1.112). Catalysed by (S)-ureidoglycine---glyoxylate transaminase: E3O41_01325.
* ADP-glucose <=> alpha-Maltose 1-phosphate. ADP-glucose + D-Glucose 1-phosphate <=> ADP + alpha-Maltose 1-phosphate (R11530, EC 2.4.1.342). Catalysed by alpha-maltose-1-phosphate synthase: glgA (E3O41_07790).
* alpha-Maltose 1-phosphate <=> Amylose. alpha-Maltose 1-phosphate + Amylose(n) <=> Orthophosphate + Amylose(n+2) (R09994, EC 2.4.99.16). Catalysed by starch synthase (maltosyl-transferring): E3O41_01265.
* Maltose <=> D-Glucose. Maltose + H2O <=> 2 D-Glucose (R00028, EC 3.2.1.20). Catalysed by alpha-glucosidase: E3O41_10870.
* S-Adenosyl-L-homocysteine <=> S-Inosyl-L-homocysteine. S-Adenosyl-L-homocysteine + H2O <=> S-Inosyl-L-homocysteine + Ammonia (R00193, EC 3.5.4.28). Catalysed by 5-methylthioadenosine/S-adenosylhomocysteine deaminase: E3O41_10125.
* Tetrahydrobiopterin <=> 7,8-Dihydrobiopterin. Tetrahydrobiopterin + NADP+ <=> 7,8-Dihydrobiopterin + NADPH + H+ (R11765, EC 1.5.1.3). Catalysed by dihydrofolate reductase: E3O41_09440.

Name of this pathway: Metabolic pathways - Microbacterium sediminis
KEGG pathway msed01100
